A KEGG organism pathway
Organism: Thalassospira sp. A40-3 (Prokaryotes > Bacteria > Alphaproteobacteria > Thalassospira)
Projected from a reference pathway through KEGG orthologs, so not all of it need apply to this organism.
Only part of this genome's gene assignments is listed here.

Reaction sequence 1
(1) Uracil <=> 5,6-Dihydrouracil. 5,6-Dihydrouracil + NAD+ <=> Uracil + NADH + H+ (R00977, EC 1.3.1.1). Catalysed by dihydropyrimidine dehydrogenase (NAD+) subunit PreT: IT893_05215; dihydropyrimidine dehydrogenase (NAD+) subunit PreA: preA (IT893_05220).
(2) 5,6-Dihydrouracil <=> 3-Ureidopropionate. 5,6-Dihydrouracil + H2O <=> 3-Ureidopropionate (R02269, EC 3.5.2.2). Catalysed by dihydropyrimidinase: hydA (IT893_05270), hydA (IT893_10955).
(3) 3-Ureidopropionate => beta-Alanine. 3-Ureidopropionate + H2O <=> beta-Alanine + CO2 + Ammonia (R00905, EC 3.5.1.6). Catalysed by beta-ureidopropionase: IT893_05245; beta-ureidopropionase / N-carbamoyl-L-amino-acid hydrolase: IT893_05225.
(4) New starting compound: Thymine <=> (R)-5,6-Dihydrothymine. (R)-5,6-Dihydrothymine + NAD+ <=> Thymine + NADH + H+ (R11026, EC 1.3.1.1). Catalysed by dihydropyrimidine dehydrogenase (NAD+) subunit PreT: IT893_05215; dihydropyrimidine dehydrogenase (NAD+) subunit PreA: preA.
(5) (R)-5,6-Dihydrothymine <=> (R)-3-Ureidoisobutyrate. (R)-5,6-Dihydrothymine + H2O <=> (R)-3-Ureidoisobutyrate (R03055, EC 3.5.2.2). Catalysed by dihydropyrimidinase: hydA.
(6) (R)-3-Ureidoisobutyrate => (R)-3-Amino-2-methylpropanoate. (R)-3-Ureidoisobutyrate + H2O <=> (R)-3-Amino-2-methylpropanoate + CO2 + Ammonia (R04666, EC 3.5.1.6). Catalysed by beta-ureidopropionase: IT893_05245; beta-ureidopropionase / N-carbamoyl-L-amino-acid hydrolase: IT893_05225.

Reaction sequence 2
(1) UMP <=> UDP. ATP + UMP <=> ADP + UDP (R00158, EC 2.7.4.22). Catalysed by uridylate kinase: IT893_07890.
(2) UDP <=> UTP. ATP + UDP <=> ADP + UTP (R00156, EC 2.7.4.6). Catalysed by nucleoside-diphosphate kinase: ndk (IT893_11885).
(3) UTP => CTP. ATP + UTP + Ammonia <=> ADP + Orthophosphate + CTP (R00571, EC 6.3.4.2). Catalysed by CTP synthase: IT893_08025. Alternatively: ATP + UTP + L-Glutamine + H2O <=> ADP + Orthophosphate + CTP + L-Glutamate (R00573, EC 6.3.4.2). Catalysed by CTP synthase: IT893_08025.
(4) CTP <=> CDP. ATP + CDP <=> ADP + CTP (R00570, EC 2.7.4.6). Catalysed by nucleoside-diphosphate kinase: ndk.

Reaction sequence 3
(1) L-Glutamine => Carbamoyl phosphate. 2 ATP + L-Glutamine + HCO3- + H2O <=> 2 ADP + Orthophosphate + L-Glutamate + Carbamoyl phosphate (R00575, EC 6.3.5.5). Catalysed by carbamoyl-phosphate synthase large subunit: carB (IT893_15310); carbamoyl-phosphate synthase small subunit: carA (IT893_15305).
(2) Carbamoyl phosphate => N-Carbamoyl-L-aspartate. Carbamoyl phosphate + L-Aspartate <=> Orthophosphate + N-Carbamoyl-L-aspartate (R01397, EC 2.1.3.2). Catalysed by aspartate carbamoyltransferase catalytic subunit: IT893_09595.
(3) N-Carbamoyl-L-aspartate <=> (S)-Dihydroorotate. (S)-Dihydroorotate + H2O <=> N-Carbamoyl-L-aspartate (R01993, EC 3.5.2.3). Catalysed by dihydroorotase: pyrC (IT893_06775), pyrC (IT893_09600).
(4) (S)-Dihydroorotate <=> Orotate. (S)-Dihydroorotate + Quinone <=> Orotate + Hydroquinone (R01868, EC 1.3.5.2). Catalysed by dihydroorotate dehydrogenase: IT893_04905.
(5) Orotate + 5-Phospho-alpha-D-ribose 1-diphosphate <=> Orotidine 5'-phosphate. Orotidine 5'-phosphate + Diphosphate <=> Orotate + 5-Phospho-alpha-D-ribose 1-diphosphate (R01870, EC 2.4.2.10). Catalysed by orotate phosphoribosyltransferase: IT893_11490.
(6) Orotidine 5'-phosphate => UMP. Orotidine 5'-phosphate <=> UMP + CO2 (R00965, EC 4.1.1.23). Catalysed by orotidine-5'-phosphate decarboxylase: pyrF (IT893_20075).

Reaction sequence 4
(1) UDP => dUDP. dUDP + Thioredoxin disulfide + H2O <=> Thioredoxin + UDP (R02018, EC 1.17.4.1). Catalysed by ribonucleoside-diphosphate reductase alpha chain: IT893_10715.
(2) dUDP <=> dUTP. ATP + dUDP <=> ADP + dUTP (R02331, EC 2.7.4.6). Catalysed by nucleoside-diphosphate kinase: ndk.
(3) dUTP => dUMP. dUTP + H2O <=> dUMP + Diphosphate (R02100, EC 3.6.1.23). Catalysed by dUTP diphosphatase: dut (IT893_19510).
(4) dUMP => dTMP. dUMP + 5,10-Methylenetetrahydrofolate <=> Dihydrofolate + dTMP (R02101, EC 2.1.1.45). Catalysed by thymidylate synthase: IT893_12955.
(5) dTMP => dTDP. ATP + dTMP <=> ADP + dTDP (R02094, EC 2.7.4.9). Catalysed by dTMP kinase: IT893_08815.
(6) dTDP <=> dTTP. ATP + dTDP <=> ADP + dTTP (R02093, EC 2.7.4.6). Catalysed by nucleoside-diphosphate kinase: ndk.

Reaction sequence 5
(1) ADP => dADP. dADP + Thioredoxin disulfide + H2O <=> Thioredoxin + ADP (R02017, EC 1.17.4.1). Catalysed by ribonucleoside-diphosphate reductase alpha chain: IT893_10715.
(2) dADP => dATP. ATP + dADP <=> ADP + dATP (R01137, EC 2.7.4.6). Catalysed by nucleoside-diphosphate kinase: ndk.
(3) New starting compound: GDP => dGDP. dGDP + Thioredoxin disulfide + H2O <=> GDP + Thioredoxin (R02019, EC 1.17.4.1). Catalysed by ribonucleoside-diphosphate reductase alpha chain: IT893_10715.
(4) dGDP => dGTP. ATP + dGDP <=> ADP + dGTP (R01857, EC 2.7.4.6). Catalysed by nucleoside-diphosphate kinase: ndk.
(5) New starting compound: CDP => dCDP. dCDP + Thioredoxin disulfide + H2O <=> Thioredoxin + CDP (R02024, EC 1.17.4.1). Catalysed by ribonucleoside-diphosphate reductase alpha chain: IT893_10715.
(6) dCDP <=> dCTP. ATP + dCDP <=> ADP + dCTP (R02326, EC 2.7.4.6). Catalysed by nucleoside-diphosphate kinase: ndk.
(7) New starting compound: UDP => dUDP. Reaction R02018 (IT893_10715), as in step 1 of reaction sequence 4.
(8) dUDP <=> dUTP. Reaction R02331 (ndk), as in step 2 of reaction sequence 4.

Further reactions
  Uracil => UMP. UMP + Diphosphate <=> Uracil + 5-Phospho-alpha-D-ribose 1-diphosphate (R00966, EC 2.4.2.9). Catalysed by uracil phosphoribosyltransferase: upp (IT893_06940).
  UMP => Uridine. UMP + H2O <=> Uridine + Orthophosphate (R00963, EC 3.1.3.5). Catalysed by 5'/3'-nucleotidase: surE (IT893_09070); 5'-nucleotidase / UDP-sugar diphosphatase: IT893_09435.
  Uracil <=> Pseudouridine 5'-phosphate. Uracil + D-Ribose 5-phosphate <=> Pseudouridine 5'-phosphate + H2O (R01055, EC 4.2.1.70). Catalysed by pseudouridylate synthase: IT893_14010.
  dUMP => dUDP. ATP + dUMP <=> ADP + dUDP (R02098, EC 2.7.4.9). Catalysed by dTMP kinase: IT893_08815.
  dUMP => Deoxyuridine. dUMP + H2O <=> Deoxyuridine + Orthophosphate (R02102, EC 3.1.3.5). Catalysed by 5'/3'-nucleotidase: surE; 5'-nucleotidase / UDP-sugar diphosphatase: IT893_09435.
  Deoxyuridine => dUMP. ATP + Deoxyuridine <=> ADP + dUMP (R02099, EC 2.7.1.21). Catalysed by thymidine kinase: IT893_09520.
  Deoxyuridine <=> Uracil. Deoxyuridine + Orthophosphate <=> Uracil + 2-Deoxy-D-ribose 1-phosphate (R02484, EC 2.4.2.4). Catalysed by thymidine phosphorylase: deoA (IT893_09400).
  dTMP => Thymidine. dTMP + H2O <=> Thymidine + Orthophosphate (R01569, EC 3.1.3.5). Catalysed by 5'/3'-nucleotidase: surE; 5'-nucleotidase / UDP-sugar diphosphatase: IT893_09435.
  Thymidine => dTMP. ATP + Thymidine <=> ADP + dTMP (R01567, EC 2.7.1.21). Catalysed by thymidine kinase: IT893_09520.
  Thymidine <=> Thymine + 2-Deoxy-D-ribose 1-phosphate. Thymidine + Orthophosphate <=> Thymine + 2-Deoxy-D-ribose 1-phosphate (R01570, EC 2.4.2.4). Catalysed by thymidine phosphorylase: deoA.
  dTTP => dTMP. dTTP + H2O <=> dTMP + Diphosphate (R11323, EC 3.6.1.9, 3.6.1.-). Catalysed by nucleoside triphosphate diphosphatase: mazG (IT893_08510); nucleoside triphosphate pyrophosphatase: maf (IT893_14060).
  UTP => UMP. UTP + H2O <=> UMP + Diphosphate (R00662, EC 3.6.1.9, 3.6.1.-). Catalysed by nucleoside triphosphate diphosphatase: mazG; nucleoside triphosphate pyrophosphatase: maf.
  CTP => CMP. CTP + H2O <=> CMP + Diphosphate (R00515, EC 3.6.1.9, 3.6.1.-). Catalysed by nucleoside triphosphate diphosphatase: mazG; nucleoside triphosphate pyrophosphatase: maf.
  Cytosine => Uracil. Cytosine + H2O <=> Uracil + Ammonia (R00974, EC 3.5.4.1). Catalysed by cytosine/creatinine deaminase: IT893_01810, IT893_02465.
  CMP => Cytidine. CMP + H2O <=> Cytidine + Orthophosphate (R00511, EC 3.1.3.5). Catalysed by 5'/3'-nucleotidase: surE; 5'-nucleotidase / UDP-sugar diphosphatase: IT893_09435.
  CMP <=> CDP. ATP + CMP <=> ADP + CDP (R00512, EC 2.7.4.25). Catalysed by CMP/dCMP kinase: IT893_20050.
  dCMP => dUMP. dCMP + H2O <=> dUMP + Ammonia (R01663, EC 3.5.4.12). Catalysed by dCMP deaminase: IT893_10550.
  dCMP => Deoxycytidine. dCMP + H2O <=> Deoxycytidine + Orthophosphate (R01664, EC 3.1.3.5). Catalysed by 5'/3'-nucleotidase: surE; 5'-nucleotidase / UDP-sugar diphosphatase: IT893_09435.
  dCMP <=> dCDP. ATP + dCMP <=> ADP + dCDP (R01665, EC 2.7.4.25). Catalysed by CMP/dCMP kinase: IT893_20050.
  2'-Deoxy-5-hydroxymethylcytidine-5'-diphosphate => 2'-Deoxy-5-hydroxymethylcytidine-5'-triphosphate. 2'-Deoxy-5-hydroxymethylcytidine-5'-diphosphate + ATP <=> 2'-Deoxy-5-hydroxymethylcytidine-5'-triphosphate + ADP (R00139, EC 2.7.4.6). Catalysed by nucleoside-diphosphate kinase: ndk.
  Deoxycytidine => Deoxyuridine. Deoxycytidine + H2O <=> Deoxyuridine + Ammonia (R02485, EC 3.5.4.5). Catalysed by cytidine deaminase: IT893_09410.
  dCTP => dUTP. dCTP + H2O <=> dUTP + Ammonia (R02325, EC 3.5.4.13). Catalysed by dCTP deaminase: IT893_14100.
  Cytidine => Uridine. Cytidine + H2O <=> Uridine + Ammonia (R01878, EC 3.5.4.5). Catalysed by cytidine deaminase: IT893_09410.
  5-Methylcytosine => Thymine. 5-Methylcytosine + H2O <=> Thymine + Ammonia (R01411, EC 3.5.4.1). Catalysed by cytosine/creatinine deaminase: IT893_01810, IT893_02465.
  2',3'-Cyclic UMP => 3'-UMP. 2',3'-Cyclic UMP + H2O <=> 3'-UMP (R03538, EC 3.1.4.16). Catalysed by 2',3'-cyclic-nucleotide 2'-phosphodiesterase / 3'-nucleotidase: IT893_16060; 2',3'-cyclic-nucleotide 2'-phosphodiesterase: IT893_11230.
  3'-UMP => Uridine. 3'-UMP + H2O <=> Uridine + Orthophosphate (R01877, EC 3.1.3.6). Catalysed by 2',3'-cyclic-nucleotide 2'-phosphodiesterase / 3'-nucleotidase: IT893_16060; 5'/3'-nucleotidase: surE.
  2',3'-Cyclic CMP => 3'-CMP. 2',3'-Cyclic CMP + H2O <=> 3'-CMP (R03929, EC 3.1.4.16). Catalysed by 2',3'-cyclic-nucleotide 2'-phosphodiesterase / 3'-nucleotidase: IT893_16060; 2',3'-cyclic-nucleotide 2'-phosphodiesterase: IT893_11230.
  3'-CMP => Cytidine. 3'-CMP + H2O <=> Cytidine + Orthophosphate (R02370, EC 3.1.3.6). Catalysed by 2',3'-cyclic-nucleotide 2'-phosphodiesterase / 3'-nucleotidase: IT893_16060; 5'/3'-nucleotidase: surE.

The pathway described above: Pyrimidine metabolism - Thalassospira sp. A40-3
KEGG pathway thai00240
Class: Metabolism > Nucleotide metabolism

Modules complete in this genome
  Pyrimidine degradation, uracil => beta-alanine, thymine => 3-aminoisobutanoate (M00046)
  Pyrimidine ribonucleotide biosynthesis, UMP => UDP/UTP,CDP/CTP (M00052)
